Tyrosine metabolism in Clostridioides difficile CD196
Subsystem of CD196HemeSink (qBioTurin/EpiCell_CDifficile), a genome-scale metabolic model of Clostridioides difficile CD196. It holds 9 reactions and 7 genes.

- 4-hydroxyphenylacetate -> CO2 + p-Cresol in the cytosol. 4-hydroxyphenylacetate decarboxylase, no gene assigned.
- H+ + (3,4-dihydroxyphenyl)acetate -> CO2 + 4-Methylcatechol in the cytosol. 4-hydroxyphenylacetate decarboxylase (yielding 4-methylcatechol), no gene assigned.
- H+ + 5-Carboxy-2-oxohept-3-enedioate -> CO2 + 2-Hydroxyhepta-2-4-dienedioate in the cytosol. 5 carboxy 2 oxohept 3 enedioate decarboxylation, encoded by 645462.11.peg.845.
- NAD+ + L-Arogenate <-> NADH + CO2 + L-tyrosine in the cytosol. Arogenate dehydrogenase (NAD+), encoded by 645462.11.peg.1868.
- 2-Oxoglutarate + L-tyrosine <-> L-glutamate(1-) + 3-(4-hydroxyphenyl)pyruvate in the cytosol. tyrosine transaminase (EC 2.6.1.1, 2.6.1.5, 2.6.1.57), encoded by 645462.11.peg.2834 or 645462.11.peg.2365 or ((645462.11.peg.1486 or 645462.11.peg.2499) and 645462.11.peg.2193).
- H+ + CoA + Oxidized ferredoxin + 3-(4-hydroxyphenyl)pyruvate <-> CO2 + Reduced ferredoxin + 4-Hydroxyphenylacetyl-CoA in the cytosol. indolepyruvate ferredoxin oxidoreductase (hydroxyphenylpyvurate), no gene assigned.
- CoA + 4-hydroxyphenylacetate + ATP <-> AMP + Diphosphate + 4-Hydroxyphenylacetyl-CoA in the cytosol. phenylacetate-CoA ligase (hydroxyphenylacetate), no gene assigned.
- NAD+ + Prephenate -> NADH + CO2 + 3-(4-hydroxyphenyl)pyruvate in the cytosol. prephenate dehydrogenase (EC 1.3.1.12), encoded by 645462.11.peg.1868.
- NADP+ + Prephenate -> NADPH + CO2 + 3-(4-hydroxyphenyl)pyruvate in the cytosol. PrephenateNADP+ oxidoreductase(decarboxylating) (EC 1.3.1.13), encoded by 645462.11.peg.1868.